Path2Models BMID000000140913: Streptomycin biosynthesis
Organism: Francisella tularensis subsp. tularensis TIGB03
5 reactions and 6 genes.
The model assigns no subsystems; reactions are grouped by the KEGG pathway of their KEGG reaction, so a group may be only a fragment of its pathway. Arrows are two-way because the pipeline did not curate directions.

- H(+) + beta-D-glucose 6-phosphate(2-) + ADP <=> ATP + D-glucopyranose in the intracellular. ATP:D-glucose 6-phosphotransferase (EC 2.7.1.1, 2.7.1.2), encoded by FTU_0970 or FTU_1322.
- H2O + 1D-myo-inositol 3-phosphate(2-) <=> myo-inositol + phosphate in the intracellular. 1D-myo-Inositol 3-phosphate phosphohydrolase (EC 3.1.3.25), encoded by FTU_1406.
- H2O + dTDP-4-dehydro-6-deoxy-alpha-D-glucose <=> dTDP-alpha-D-glucose in the intracellular. dTDPglucose 4,6-hydro-lyase (EC 4.2.1.46), encoded by FTU_1468.
- H(+) + diphosphate(3-) + dTDP-alpha-D-glucose <=> H(+) + dTTP(3-) + alpha-D-glucose 1-phosphate(2-) in the intracellular. dTTP:alpha-D-glucose-1-phosphate thymidylyltransferase (EC 2.7.7.24, 2.7.7.33), encoded by FTU_1469.
- beta-D-glucose 6-phosphate(2-) <=> alpha-D-glucose 1-phosphate(2-) in the intracellular. alpha-D-Glucose 1-phosphate 1,6-phosphomutase (EC 5.4.2.2, 5.4.2.5), encoded by FTU_0468.